Cardiolipin Biosynthesis CL(i-12:0/18:2(9Z,11Z)/i-20:0/i-12:0) (SMP0049380, PW050288)

Organism: Homo sapiens
Category: Disease

Description
Cardiolipin (CL) is an important component of the inner mitochondrial membrane where it constitutes about 20% of the total lipid composition. It is essential for the optimal function of numerous enzymes that are involved in mitochondrial energy metabolism. (Wikipedia) Cardiolipin biosynthesis occurs mainly in the mitochondria, but there also exists an alternative synthesis route for CDP-diacylglycerol that takes place in the endoplasmic reticulum. This second route may supplement this pathway. All membrane-localized enzymes are coloured dark green in the image. First, dihydroxyacetone phosphate (or glycerone phosphate) from glycolysis is used by the cytosolic enzyme glycerol-3-phosphate dehydrogenase [NAD(+)] to synthesize sn-glycerol 3-phosphate. Second, the mitochondrial outer membrane enzyme glycerol-3-phosphate acyltransferase esterifies an acyl-group to the sn-1 position of sn-glycerol 3-phosphate to form 1-acyl-sn-glycerol 3-phosphate (lysophosphatidic acid or LPA). Third, the enzyme 1-acyl-sn-glycerol-3-phosphate acyltransferase converts LPA into phosphatidic acid (PA or 1,2-diacyl-sn-glycerol 3-phosphate) by esterifying an acyl-group to the sn-2 position of the glycerol backbone. PA is then transferred to the inner mitochondrial membrane to continue cardiolipin synthesis. Fourth, magnesium-dependent phosphatidate cytidylyltransferase catalyzes the conversion of PA into CDP-diacylglycerol. Fifth, CDP-diacylglycerol--glycerol-3-phosphate 3-phosphatidyltransferase synthesizes phosphatidylglycerophosphate (PGP). Sixth, phosphatidylglycerophosphatase and protein-tyrosine phosphatase dephosphorylates PGP to form phosphatidylglycerol (PG). Last, cardiolipin synthase catalyzes the synthesis of cardiolipin by transferring a phosphatidyl group from a second CDP-diacylglycerol to PG. It requires a divalent metal cation cofactor. Newly synthesized cardiolipins undergo remodeling, a process carried out by the enzyme tafazzin. A mutated tafazzin gene disrupts this post-synthetic remodeling and causes Barth syndrome (BTHS), an X-linked human disease (PMID: 16973164). BTHS patients seem to lack acyl specificity and consequently, many potential cardiolipin species can exist (PMID: 16226238).

Steps
1. NADH + Dihydroxyacetone phosphate + Hydrogen Ion => NAD + Glycerol 3-phosphate; catalysed by Glycerol-3-phosphate dehydrogenase [NAD(+)], cytoplasmic (GPD1)
2. Isododecanoyl-CoA + Glycerol 3-phosphate => Coenzyme A + LPA(i-12:0/0:0); catalysed by Glycerol-3-phosphate acyltransferase 1, mitochondrial (GPAM)
3. LPA(i-12:0/0:0) + (9Z,11Z)-Octadecadienoyl-CoA => Coenzyme A + PA(i-12:0/18:2(9Z,11Z)); catalysed by 1-acyl-sn-glycerol-3-phosphate acyltransferase epsilon (AGPAT5)
4. Cytidine triphosphate + PA(i-12:0/18:2(9Z,11Z)) => CDP-DG(i-12:0/18:2(9Z,11Z)) + Pyrophosphate; catalysed by Phosphatidate cytidylyltransferase 2 (CDS2); EC 2.7.7.41
5. CDP-DG(i-12:0/18:2(9Z,11Z)) + Glycerol 3-phosphate => Cytidine monophosphate + PGP(i-12:0/18:2(9Z,11Z)); catalysed by CDP-diacylglycerol--glycerol-3-phosphate 3-phosphatidyltransferase, mitochondrial (PGS1); EC 2.7.8.5
6. PGP(i-12:0/18:2(9Z,11Z)) + Water => PG(i-12:0/18:2(9Z,11Z)) + Phosphate; catalysed by Phosphatidylglycerophosphatase and protein-tyrosine phosphatase 1 (PTPMT1)
7. CDP-DG(i-20:0/i-12:0) + PG(i-12:0/18:2(9Z,11Z)) => Cytidine monophosphate + CL(i-12:0/18:2(9Z,11Z)/i-20:0/i-12:0); catalysed by Cardiolipin synthase (CRLS1)

Linked pathways
Glycolysis via Dihydroxyacetone phosphate

Proteins
Phosphatidate cytidylyltransferase 2 (CDS2, O95674); Cardiolipin synthase (CRLS1, Q9UJA2); CDP-diacylglycerol--glycerol-3-phosphate 3-phosphatidyltransferase, mitochondrial (PGS1, Q32NB8); Glycerol-3-phosphate acyltransferase 1, mitochondrial (GPAM, Q9HCL2); Glycerol-3-phosphate dehydrogenase [NAD(+)], cytoplasmic (GPD1, P21695); Phosphatidylglycerophosphatase and protein-tyrosine phosphatase 1 (PTPMT1, Q8WUK0); 1-acyl-sn-glycerol-3-phosphate acyltransferase epsilon (AGPAT5, Q9NUQ2)

Metabolites
(9Z,11Z)-Octadecadienoyl-CoA; CDP-DG(i-12:0/18:2(9Z,11Z)); CDP-DG(i-20:0/i-12:0); CL(i-12:0/18:2(9Z,11Z)/i-20:0/i-12:0); Coenzyme A; Cytidine monophosphate; Cytidine triphosphate; Dihydroxyacetone phosphate; Glycerol 3-phosphate; Hydrogen Ion; Isododecanoyl-CoA; LPA(i-12:0/0:0); NAD; NADH; PA(i-12:0/18:2(9Z,11Z)); PG(i-12:0/18:2(9Z,11Z)); PGP(i-12:0/18:2(9Z,11Z)); Phosphate; Pyrophosphate; Water

References
PMID 16678169, PMID 21173190, PMID 22409430, PMID 18238778, PMID 16460752, PMID 24549054, PMID 7772607, PMID 14702039, PMID 17974005